One subsystem of Lactobacillus paracasei subsp. paracasei Lpp43 (Tjmoutinho/Lactobacillus), a genome-scale metabolic model of Lacticaseibacillus paracasei subsp. paracasei Lpp43: 7 reactions and 3 genes.
The model file names no subsystems; reactions are grouped by the subsystem or pathway that their identifiers have in BiGG, VMH, KEGG or MetaCyc, so a group may be only a fragment of its pathway.

1. rxn04723, EC 1.2.1.-
   H2O + NAD + 3-Methylsalicylaldehyde <-> NADH + 2 H+ + 3-Methylsalicylate  (cytosol)
   Genes: 1256212_._3_._peg_._2159

2. (2-naphthyl)methanol:NAD+ oxidoreductase, EC 1.1.1.1
   NAD + (2-Naphthyl)methanol <-> NADH + H+ + 2-Naphthaldehyde  (cytosol)
   Genes: 1256212_._3_._peg_._2580 or 1256212_._3_._peg_._572

3. rxn04737, EC 1.2.1.-
   H2O + NAD + 2-Naphthaldehyde <-> NADH + 2 H+ + 2-Naphthoic acid  (cytosol)
   Genes: 1256212_._3_._peg_._2159

4. salicylaldehyde:NAD+ oxidoreductase, EC 1.2.1.-, 1.2.1.65
   H2O + NAD + Salicylaldehyde <-> NADH + 2 H+ + SALC  (cytosol)
   Genes: 1256212_._3_._peg_._2159

5. 1-hydroxymethylnaphthalene:NAD+ oxidoreductase, EC 1.1.1.1
   NAD + 1-Naphthalenemethanol <-> NADH + H+ + 1-Naphthaldehyde  (cytosol)
   Genes: 1256212_._3_._peg_._2580 or 1256212_._3_._peg_._572

6. rxn04727, EC 1.2.1.-
   H2O + NAD + 1-Naphthaldehyde <-> NADH + 2 H+ + 1-Naphthoic acid  (cytosol)
   Genes: 1256212_._3_._peg_._2159

7. rxn04744, EC 1.2.1.-
   H2O + NAD + 4-Hydroxymethylsalicylaldehyde <-> NADH + 2 H+ + 4-Hydroxymethylsalicylate  (cytosol)
   Genes: 1256212_._3_._peg_._2159

Genes: 1256212_._3_._peg_._2159, 1256212_._3_._peg_._2580, 1256212_._3_._peg_._572

Subsystem: Naphthalene degradation